2_Group2_ENRICHMENT (AuReMe/MeneVal): 2-methylcitrate cycle II
Organism: an organism or community that the file does not name
3 reactions and 3 genes.
The model file names no subsystems; reactions are grouped by the subsystem or pathway that their identifiers have in BiGG, VMH, KEGG or MetaCyc, so a group may be only a fragment of its pathway.

reaction | equation | compartment | EC | gene rule | PMID
2-methylcitrate synthase | H2O + propanoyl-CoA + oxaloacetate ⇌ CoA + H+ + (2S,3S)-2-methylcitrate | cytosol | - | c0452 | -
Aconitate hydratase 2 | (2R,3S)-2-methylisocitrate ⇌ cis-2-methylaconitate + H2O | cytosol | - | c0147 | -
Probable methylisocitrate lyase | (2R,3S)-2-methylisocitrate ⇌ succinate + pyruvate | cytosol | - | c0451 | -